Organism: Saccharomyces cerevisiae S288C
Source: YMDB

Proteins:
Probable 1-acyl-sn-glycerol-3-phosphate acyltransferase (SLC1, YDL052C, P33333); Glycerol-3-phosphate O-acyltransferase 1 (GPT1, YBL011W, P32784); Glycerol-3-phosphate O-acyltransferase 2 (GPT2, YKR067W, P36148); Lysophospholipid acyltransferase (ALE1, YOR175C, Q08548); CDP-diacylglycerol--glycerol-3-phosphate 3-phosphatidyltransferase (PGS1, YCL004W, P25578); Phosphatidate cytidylyltransferase (CDS1, YBR029C, P38221); Cardiolipin synthase (CRD1, YDL142C, Q07560); Lipase 5 (TGL5, YOR081C, Q12043); Lipase 4 (TGL4, YKR089C, P36165); Phosphatidylglycerophosphatase GEP4, mitochondrial (GEP4, YHR100C, P38812); Taz1p (N1NWI7); Cld1p (N1P9W4); Mitochondrial distribution and morphology protein 35 (MDM35, YKL053C-A, O60200); Mitochondrial distribution and morphology protein 10 (MDM10, YAL010C, P18409); Maintenance of mitochondrial morphology protein 1 (MMM1, YLL006W, P41800); Mitochondrial distribution and morphology protein 34 (MDM34, YGL219C, P53083); Phosphatidate cytidylyltransferase, mitochondrial (TAM41, YGR046W, P53230); Protein UPS1, mitochondrial (UPS1, YLR193C, Q05776); Lysophosphatidic acid:oleoyl-CoA acyltransferase 1 (LOA1, YPR139C, Q06508); Mitochondrial distribution and morphology protein 12 (MDM12, YOL009C, Q92328)

Metabolites:
Coenzyme A; Glycerol 3-phosphate; Pyrophosphate; LPA(16:0/0:0); Cytidine triphosphate; Palmityl-CoA; Dihydroxyacetone phosphate; Cytidine monophosphate; NADPH; NADP; hexadec-2-enoyl-CoA; palmitoyl-CoA; hydron; water; phosphate; PA(16:0/16:1(9Z)); CL(10:0/15:1(9Z)/15:1(9Z)/28:0); 1-MLCL(0:0/10:0/15:1(9Z)/15:1(9Z)); 2-MLCL(10:0/15:1(9Z)/15:1(9Z)/0:0); CDP-DG(10:0/15:1(9Z)); CDP-DG(15:1(9Z)/28:0); PA(10:0/15:1(9Z)); PGP(16:0/16:0); PG(16:0/16:0); Glycerone phosphate

Reactions of these enzymes among the pathway's metabolites:
1. PA(10:0/15:1(9Z)) + Hydrogen Ion + Cytidine triphosphate => Pyrophosphate + CDP-DG(10:0/15:1(9Z)); enzyme: Phosphatidate cytidylyltransferase (CDS1), Phosphatidate cytidylyltransferase, mitochondrial (TAM41)
2. CDP-DG(10:0/15:1(9Z)) + Glycerol 3-phosphate => PGP(16:0/16:0) + Hydrogen Ion + Cytidine monophosphate; enzyme: CDP-diacylglycerol--glycerol-3-phosphate 3-phosphatidyltransferase (PGS1)
3. PGP(16:0/16:0) + water => phosphate + PG(16:0/16:0); enzyme: Phosphatidylglycerophosphatase GEP4, mitochondrial (GEP4)
4. PG(16:0/16:0) + CDP-DG(15:1(9Z)/28:0) => Cytidine monophosphate + Hydrogen Ion + CL(10:0/15:1(9Z)/15:1(9Z)/28:0); enzyme: Cardiolipin synthase (CRD1)
5. CL(10:0/15:1(9Z)/15:1(9Z)/28:0) => 1-MLCL(0:0/10:0/15:1(9Z)/15:1(9Z)); enzyme: Cld1p (N1P9W4)
6. 2-MLCL(10:0/15:1(9Z)/15:1(9Z)/0:0) => CL(10:0/15:1(9Z)/15:1(9Z)/28:0); enzyme: Taz1p (N1NWI7)

Pathway: Cardiolipin Biosynthesis CL(10:0/15:1(9Z)/15:1(9Z)/28:0) (PW005060)